SRR9206497.asm1 (Gibbons-Lab/2021_microbiome_course_data): Inorganic Ion Transport and Metabolism
Organism: an organism or community that the file does not name
56 reactions and 42 genes.
The model file names no subsystems; reactions are grouped by the subsystem or pathway that their identifiers have in BiGG, VMH, KEGG or MetaCyc, so a group may be only a fragment of its pathway.

1. Calcium / sodium antiporter (1:1)
   Calcium [cytosol] + Sodium [periplasm] <-> Calcium [periplasm] + Sodium [cytosol]
   Genes: k141_45_215

2. Cobalt (Co+2) ABC transporter (periplasm)
   ATP [cytosol] + Co2+ [cytosol] + H2O [cytosol] -> ADP [cytosol] + Co2+ [periplasm] + H+ [cytosol] + Phosphate [cytosol]
   Genes: k141_95_15

3. Copper (Cu+2) ABC transporter (periplasm), EC 3.6.3.4
   ATP [cytosol] + Copper [cytosol] + H2O [cytosol] -> ADP [cytosol] + Copper [periplasm] + H+ [cytosol] + Phosphate [cytosol]
   Genes: k141_61_44 or k141_95_15

4. 23dhbsz3  Fe III import
   2-3-dihydroxybenzoylserine trimer-Fe-III [extracellular space] + H+ [periplasm] -> 2-3-dihydroxybenzoylserine trimer-Fe-III [periplasm] + H+ [cytosol]
   Genes: k141_78_45

5. 23dhbsz3 Fe III transport via ABC system periplasm
   ATP [cytosol] + 2-3-dihydroxybenzoylserine trimer-Fe-III [periplasm] + H2O [cytosol] -> ADP [cytosol] + 2-3-dihydroxybenzoylserine trimer-Fe-III [cytosol] + H+ [cytosol] + Phosphate [cytosol]
   Genes: k141_36_106 and k141_55_64 and k141_89_15

6. Fe3dhbzs3 Fe III reduction and offloading
   Flavin adenine dinucleotide reduced + 2 2-3-dihydroxybenzoylserine trimer-Fe-III -> 2 2-3-dihydroxybenzoylserine trimer + Flavin adenine dinucleotide oxidized + 2 Fe2+ + 4 H+  (cytosol)

7. 23DHBS polymer hydrolase
   2-3-dihydroxybenzoylserine trimer + H2O -> 2-3-dihydroxybenzoylserine dimer + 2,3-dihydroxybenzoylserine + H+  (cytosol)

8. 23DHBS polymer hydrolase
   2-3-dihydroxybenzoylserine dimer + H2O -> 2 2,3-dihydroxybenzoylserine + H+  (cytosol)

9. Ferroxidase, EC 1.16.3.1
   4 Fe2+ + 4 H+ + O2 -> 4 Iron (Fe3+) + 2 H2O  (cytosol)
   Genes: k141_21_28

10. Iron (II) transport via ABC system (periplasm)
   ATP [cytosol] + Fe2+ [periplasm] + H2O [cytosol] -> ADP [cytosol] + Fe2+ [cytosol] + H+ [cytosol] + Phosphate [cytosol]
   Genes: k141_32_8 or k141_92_46

11. Iron (II) transport in via proton symport (periplasm)
   Fe2+ [periplasm] + H+ [periplasm] -> Fe2+ [cytosol] + H+ [cytosol]
   Genes: k141_31_9

12. Iron transport from ferric-dicitrate via ABC system (periplasm)
   ATP [cytosol] + Fe(III)dicitrate [periplasm] + H2O [cytosol] -> ADP [cytosol] + 2 Citrate [cytosol] + Iron (Fe3+) [cytosol] + H+ [cytosol] + Phosphate [cytosol]
   Genes: k141_89_14 or (k141_43_62 and k141_89_15) or (k141_36_106 and k141_36_107 and k141_89_15)

13. Fe-enterobactin transport via ABC system (periplasm), EC 3.6.3.34
   ATP [cytosol] + Fe-enterobactin [periplasm] + H2O [cytosol] -> ADP [cytosol] + Fe-enterobactin [cytosol] + H+ [cytosol] + Phosphate [cytosol]
   Genes: (k141_36_106 and k141_89_15) or (k141_36_106 and k141_55_64 and k141_89_15)

14. Fe-enterobactin reduction (Fe(III)-unloading)
   2 Fe-enterobactin + Reduced FMN -> 2 Enterochelin + 2 Fe2+ + FMN C17H19N4O9P + 2 H+  (cytosol)

15. Enterochelin transport (secretion periplasm)
   Enterochelin [periplasm] + H+ [periplasm] -> Enterochelin [extracellular space] + H+ [cytosol]

16. Ferroxidase, EC 1.16.3.1
   4 Fe2+ + 4 H+ + O2 -> 4 Iron (Fe3+) + 2 H2O  (periplasm)

17. Iron (III) transport via ABC system (periplasm to cytoplasm), EC 3.6.3.30
   ATP [cytosol] + Iron (Fe3+) [periplasm] + H2O [cytosol] -> ADP [cytosol] + Iron (Fe3+) [cytosol] + H+ [cytosol] + Phosphate [cytosol]
   Genes: k141_91_15

18. Hydrogen sulfide oxidation
   Hydrogen sulfide + 2 O2 -> 2 H+ + Sulfate  (cytosol)
   Genes: none (spontaneous)

19. Mercury (Hg+2) ABC transporter (periplasm)
   ATP [cytosol] + H2O [cytosol] + Mercury charged 2 [cytosol] -> ADP [cytosol] + H+ [cytosol] + Mercury charged 2 [periplasm] + Phosphate [cytosol]
   Genes: k141_95_15

20. Magnesium (+2) transport in via diffusion
   Magnesium [periplasm] -> Magnesium [cytosol]
   Genes: k141_92_7

21. Magnesium (Mg+2) ABC transporter (ubtake, periplasm), EC 3.6.3.2
   ATP [cytosol] + H2O [cytosol] + Magnesium [periplasm] -> ADP [cytosol] + H+ [cytosol] + Magnesium [cytosol] + Phosphate [cytosol]
   Genes: k141_45_22 or k141_92_7

22. Manganese Mn2 transport via ABC system periplasm, EC 3.6.3.35
   ATP [cytosol] + H2O [cytosol] + Manganese [periplasm] -> ADP [cytosol] + H+ [cytosol] + Manganese [cytosol] + Phosphate [cytosol]
   Genes: k141_60_16 or k141_74_16 or k141_92_46

23. Nitrious oxide transport (diffusion)
   Nitrous oxide [periplasm] <-> Nitrous oxide [cytosol]
   Genes: none (spontaneous)

24. Sodium proton antiporter (H:NA is 2) (periplasm)
   2 H+ [periplasm] + Sodium [cytosol] -> 2 H+ [cytosol] + Sodium [periplasm]
   Genes: k141_31_14

25. Sodium transport out via proton antiport (cytoplasm to periplasm)
   H+ [periplasm] + Sodium [cytosol] -> H+ [cytosol] + Sodium [periplasm]
   Genes: k141_64_33 or k141_70_9 or k141_72_6

26. Ammonia reversible transport (periplasm)
   Ammonium [periplasm] <-> Ammonium [cytosol]
   Genes: none (spontaneous)

27. O2 transport via diffusion (periplasm)
   O2 [periplasm] <-> O2 [cytosol]
   Genes: none (spontaneous)

28. Phosphate export via facillated diffusion (periplasm)
   Phosphate [cytosol] -> Phosphate [periplasm]
   Genes: k141_45_24

29. Salmochelin s2 Fe III import
   H+ [periplasm] + Salmochelin-S2-Fe-III [extracellular space] -> H+ [cytosol] + Salmochelin-S2-Fe-III [periplasm]
   Genes: k141_61_8

30. Salmochelin s2 Fe III transport via ABC system periplasm
   ATP [cytosol] + H2O [cytosol] + Salmochelin-S2-Fe-III [periplasm] -> ADP [cytosol] + H+ [cytosol] + Phosphate [cytosol] + Salmochelin-S2-Fe-III [cytosol]
   Genes: (k141_36_106 and k141_89_15) or (k141_36_106 and k141_55_64 and k141_89_15)

31. Salmochelin s2 Fe III reduction and offloading
   Flavin adenine dinucleotide reduced + 2 Salmochelin-S2-Fe-III -> Flavin adenine dinucleotide oxidized + 2 Fe2+ + 4 H+ + 2 Salmochelin-S2  (cytosol)

32. Salmochelin s2 hydrolase
   H2O + Salmochelin-S2 -> Salmochelin-S1 + Salmochelin-SX  (cytosol)

33. Salmochelin s1 hydrolase
   H2O + Salmochelin-S1 -> 2,3-dihydroxybenzoylserine + Salmochelin-SX + H+  (cytosol)

34. Salmochelin S4 Fe III transport via ABC system periplasm
   ATP [cytosol] + H2O [cytosol] + Salmochelin-S4-Fe-III [periplasm] -> ADP [cytosol] + H+ [cytosol] + Phosphate [cytosol] + Salmochelin-S4-Fe-III [cytosol]
   Genes: (k141_36_106 and k141_89_15) or (k141_36_106 and k141_55_64 and k141_89_15)

35. Salmochelin S4 Fe III reduction Fe III unloading
   Reduced FMN + 2 Salmochelin-S4-Fe-III -> 2 Fe2+ + FMN C17H19N4O9P + 4 H+ + 2 Salmochelin-S4  (cytosol)

36. Salmochelin S4 transport secretion periplasm
   H+ [periplasm] + Salmochelin-S4 [periplasm] -> H+ [cytosol] + Salmochelin-S4 [extracellular space]

37. Selenite transport via diffusion, cytosol
   Selenite [extracellular space] <-> Selenite [cytosol]

38. Selenatenate transport via ABC system (periplasm)
   ATP [cytosol] + H2O [cytosol] + Selenate [periplasm] -> ADP [cytosol] + H+ [cytosol] + Phosphate [cytosol] + Selenate [cytosol]
   Genes: k141_16_34 or k141_59_16 or k141_74_16

39. SELt
   Selenate [extracellular space] <-> Selenate [cytosol]

40. Selenate transport via proton symport (periplasm)
   2 H+ [periplasm] + Selenate [periplasm] -> 2 H+ [cytosol] + Selenate [cytosol]
   Genes: k141_74_16

41. Selenite ABC transporter (periplasm)
   ATP [cytosol] + H2O [cytosol] + Selenite [periplasm] -> ADP [cytosol] + H+ [cytosol] + Phosphate [cytosol] + Selenite [cytosol]
   Genes: k141_74_16

42. Selenite transport via proton symport (periplasm)
   H+ [periplasm] + Selenite [periplasm] -> H+ [cytosol] + Selenite [cytosol]
   Genes: k141_74_16

43. Sulfate transport in via proton symport (periplasm to cytoplasm)
   H+ [periplasm] + Sulfate [periplasm] -> H+ [cytosol] + Sulfate [cytosol]
   Genes: k141_40_2

44. Sulfate transport via ABC system (periplasm), EC 3.6.3.25
   ATP [cytosol] + H2O [cytosol] + Sulfate [periplasm] -> ADP [cytosol] + H+ [cytosol] + Phosphate [cytosol] + Sulfate [cytosol]
   Genes: k141_59_16 or k141_70_27 or k141_74_16 or (k141_59_16 and k141_76_68)

45. Thiosulfate transport via ABC system (periplasm), EC 3.6.3.25
   ATP [cytosol] + H2O [cytosol] + Thiosulfate [periplasm] -> ADP [cytosol] + H+ [cytosol] + Phosphate [cytosol] + Thiosulfate [cytosol]
   Genes: k141_59_16 or k141_74_16 or (k141_59_16 and k141_76_68)

46. Cadmium (Cd+2) ABC transporter (periplasm), EC 3.6.3.3, 3.6.3.46
   ATP [cytosol] + Cadmium [cytosol] + H2O [cytosol] -> ADP [cytosol] + Cadmium [periplasm] + H+ [cytosol] + Phosphate [cytosol]
   Genes: k141_95_15

47. Cadmium (+2) transport in via permease (no H+)
   Cadmium [periplasm] -> Cadmium [cytosol]

48. Chloride transport out via proton antiport (2:1) (periplasm)
   2 Chloride [cytosol] + H+ [periplasm] -> 2 Chloride [periplasm] + H+ [cytosol]
   Genes: k141_52_19 or k141_55_69

49. Chloride ion transport in via diffusion (periplasm)
   Chloride [periplasm] -> Chloride [cytosol]

50. Potassium ABC transporter (periplasm), EC 3.6.3.10, 3.6.3.12
   ATP [cytosol] + H2O [cytosol] + Potassium [periplasm] -> ADP [cytosol] + H+ [cytosol] + Potassium [cytosol] + Phosphate [cytosol]
   Genes: (k141_53_14 and k141_53_15) or (k141_53_14 and k141_53_15 and k141_53_16) or (k141_53_14 and k141_53_15 and k141_53_16 and k141_53_18)

51. Potassium transport out via proton antiport (periplasm)
   H+ [periplasm] + Potassium [cytosol] -> H+ [cytosol] + Potassium [periplasm]
   Genes: k141_104_29 or k141_35_6 or k141_48_14 or k141_64_33 or k141_72_6

52. Potassium transport in via proton symport (periplasm)
   H+ [periplasm] + Potassium [periplasm] -> H+ [cytosol] + Potassium [cytosol]
   Genes: k141_104_19 or k141_55_71 or (k141_104_19 and k141_104_20)

53. Nickle (Ni+2) ABC transporter (periplasm), EC 3.6.3.24
   ATP [cytosol] + H2O [cytosol] + Nickel [cytosol] -> ADP [cytosol] + H+ [cytosol] + Nickel [periplasm] + Phosphate [cytosol]
   Genes: k141_95_15

54. Nickel transport via ABC system (uptake, periplasm), EC 3.6.3.24
   ATP [cytosol] + H2O [cytosol] + Nickel [periplasm] -> ADP [cytosol] + H+ [cytosol] + Nickel [cytosol] + Phosphate [cytosol]
   Genes: k141_16_34

55. Zinc (Zn+2) ABC transporter, efflux (periplasm), EC 3.6.3.5
   ATP [cytosol] + H2O [cytosol] + Zinc [cytosol] -> ADP [cytosol] + H+ [cytosol] + Phosphate [cytosol] + Zinc [periplasm]
   Genes: k141_95_15

56. Zinc (Zn+2) transport via ABC system (periplasm), EC 3.6.3.5
   ATP [cytosol] + H2O [cytosol] + Zinc [periplasm] -> ADP [cytosol] + H+ [cytosol] + Phosphate [cytosol] + Zinc [cytosol]
   Genes: k141_60_16 or k141_74_16 or (k141_60_16 and k141_92_46)